Atrazine degradation in Geobacillus sp. (strain C56-T3)
Subsystem of Path2Models BMID000000141123, a genome-scale metabolic model of Geobacillus sp. (strain C56-T3). It holds 2 reactions and 7 genes.
The model assigns no subsystems; reactions are grouped by the KEGG pathway of their KEGG reaction, so a group may be only a fragment of its pathway. Arrows are two-way because the pipeline did not curate directions.

reaction | equation | compartment | EC | gene rule | PMID
MNXR5297_i: Urea amidohydrolase | 2 H(+) + urea + H2O <=> CO(2) + 2 NH4(+) | intracellular | 3.5.1.5 | GC56T3_1590 or GC56T3_1591 or GC56T3_1592 or MetaCyc_GI2V_1667_MONOMER or MetaCyc_GI2V_1668_MONOMER or MetaCyc_GI2V_1669_MONOMER | -
MNXR681_i: urea-1-carboxylate amidohydrolase | 3 H(+) + urea-1-carboxylate + H2O <=> 2 CO(2) + 2 NH4(+) | intracellular | 3.5.1.54 | MetaCyc_GI2V_2104_MONOMER | -